model_modified (SysBioChalmers/EnzymeConstrained_humanModels): Blood group biosynthesis
Organism: Homo sapiens
11 reactions and 9 genes.

1. HMR_8275, EC 2.4.1.206
   LacCer pool + UDP-N-acetylglucosamine → H+ + lc3Cer + UDP  (Golgi apparatus)
   Genes: B3GNT5

2. HMR_8276, EC 2.4.1.-
   lc3Cer + UDP-galactose → H+ + lc4Cer + UDP  (Golgi apparatus)
   Genes: B3GALT5

3. HMR_8318, EC 2.4.99.6
   CMP-N-acetylneuraminate + lc4Cer → acngalacglcgalgluside heparan sulfate + CMP  (Golgi apparatus)
   Genes: ST3GAL4 or ST3GAL3

4. HMR_8277, EC 2.4.1.-
   lc3Cer + UDP-galactose → H+ + lactoneotetraosylceramide + UDP  (Golgi apparatus)
   Genes: B3GNT3

5. HMR_8278, EC 2.4.1.-
   lactoneotetraosylceramide + UDP-N-acetylglucosamine → H+ + nLc5Cer + UDP  (Golgi apparatus)
   Genes: B3GNT2

6. UDP-GlcNac:Betagal Beta-1, 3-N-Acetylglucosaminyltransferase 3, Golgi Apparatus (B3GNT312g)
   nLc5Cer + UDP-galactose → H+ + nLc6Cer + UDP  (Golgi apparatus)
   Genes: B3GNT3
   Evidence: PMID 10072769

7. HMR_8305
   nLc6Cer + UDP-N-acetylglucosamine → H+ + nLc7Cer + UDP  (Golgi apparatus)
   Genes: B3GNT2

8. HMR_8316, EC 2.4.1.150
   nLc6Cer + UDP-N-acetylglucosamine → G00077 + H+ + UDP  (Golgi apparatus)
   Genes: GCNT2

9. HMR_8337, EC 2.4.99.10
   CMP-N-acetylneuraminate + nLc6Cer → CMP + H+ + VI3NeuAc-nLc6Cer  (Golgi apparatus)
   Genes: ST3GAL6

10. HMR_8325, EC 2.4.99.10
   CMP-N-acetylneuraminate + lactoneotetraosylceramide → CMP + H+ + sialyl-3-paragloboside  (Golgi apparatus)
   Genes: ST3GAL6

11. HMR_8327, EC 2.4.99.-
   CMP-N-acetylneuraminate + sialyl-3-paragloboside → 3,8-LD1 + CMP + H+  (Golgi apparatus)
   Genes: ST8SIA5